A KEGG organism pathway
Organism: Borreliella garinii NMJW1 (Prokaryotes > Bacteria > Spirochaetota > Borreliella)
Genes are placed on KEGG's reference pathway by orthology. The organism may not use every step.

[Reactions]
  Phosphatidate => CDP-diacylglycerol. CTP + Phosphatidate <=> Diphosphate + CDP-diacylglycerol (R01799, EC 2.7.7.41). Catalysed by phosphatidate cytidylyltransferase: BgCN_0120.
  sn-Glycerol 3-phosphate <=> Glycerone phosphate. sn-Glycerol 3-phosphate + NAD+ <=> Glycerone phosphate + NADH + H+ (R00842, EC 1.1.1.94). Catalysed by glycerol-3-phosphate dehydrogenase (NAD(P)+): BgCN_0369.
  1-Acyl-sn-glycerol 3-phosphate => Phosphatidate. Phosphatidate + CoA <=> 1-Acyl-sn-glycerol 3-phosphate + Acyl-CoA (R02241, EC 2.3.1.51). Catalysed by 1-acyl-sn-glycerol-3-phosphate acyltransferase: BgCN_0037.
  sn-Glycerol 3-phosphate <=> Glycerone phosphate. sn-Glycerol 3-phosphate + NADP+ <=> Glycerone phosphate + NADPH + H+ (R00844, EC 1.1.1.94). Catalysed by glycerol-3-phosphate dehydrogenase (NAD(P)+): BgCN_0369.
  sn-Glycerol 3-phosphate <=> Glycerone phosphate. sn-Glycerol 3-phosphate + FAD <=> Glycerone phosphate + FADH2 (R00848, EC 1.1.5.3). Catalysed by glycerol-3-phosphate dehydrogenase: BgCN_0244.
  sn-Glycerol 3-phosphate => 1-Acyl-sn-glycerol 3-phosphate. sn-Glycerol 3-phosphate + Acyl-CoA <=> 1-Acyl-sn-glycerol 3-phosphate + CoA (R00851, EC 2.3.1.15). Catalysed by glycerol-3-phosphate O-acyltransferase: BgCN_0330.
  CDP-diacylglycerol => Phosphatidylglycerophosphate. CDP-diacylglycerol + sn-Glycerol 3-phosphate <=> CMP + Phosphatidylglycerophosphate (R01801, EC 2.7.8.5). Catalysed by CDP-diacylglycerol---glycerol-3-phosphate 3-phosphatidyltransferase: BgCN_0748.
  CDP-diacylglycerol => Phosphatidylcholine. CDP-diacylglycerol + Choline <=> CMP + Phosphatidylcholine (R05794, EC 2.7.8.24). Catalysed by phosphatidylcholine synthase: BgCN_0252.

This pathway is Glycerophospholipid metabolism - Borreliella garinii NMJW1.
KEGG pathway bgn00564
Class: Metabolism > Lipid metabolism
